Organism: Saccharomyces cerevisiae S288C
Source: YMDB

Proteins
Probable 1-acyl-sn-glycerol-3-phosphate acyltransferase (SLC1, YDL052C, P33333); Glycerol-3-phosphate O-acyltransferase 1 (GPT1, YBL011W, P32784); Glycerol-3-phosphate O-acyltransferase 2 (GPT2, YKR067W, P36148); Lysophospholipid acyltransferase (ALE1, YOR175C, Q08548); CDP-diacylglycerol--glycerol-3-phosphate 3-phosphatidyltransferase (PGS1, YCL004W, P25578); Phosphatidate cytidylyltransferase (CDS1, YBR029C, P38221); Cardiolipin synthase (CRD1, YDL142C, Q07560); Lipase 5 (TGL5, YOR081C, Q12043); Lipase 4 (TGL4, YKR089C, P36165); Phosphatidylglycerophosphatase GEP4, mitochondrial (GEP4, YHR100C, P38812); Taz1p (N1NWI7); Cld1p (N1P9W4); Mitochondrial distribution and morphology protein 35 (MDM35, YKL053C-A, O60200); Mitochondrial distribution and morphology protein 10 (MDM10, YAL010C, P18409); Maintenance of mitochondrial morphology protein 1 (MMM1, YLL006W, P41800); Mitochondrial distribution and morphology protein 34 (MDM34, YGL219C, P53083); Phosphatidate cytidylyltransferase, mitochondrial (TAM41, YGR046W, P53230); Protein UPS1, mitochondrial (UPS1, YLR193C, Q05776); Lysophosphatidic acid:oleoyl-CoA acyltransferase 1 (LOA1, YPR139C, Q06508); Mitochondrial distribution and morphology protein 12 (MDM12, YOL009C, Q92328)

Metabolites
Coenzyme A; Glycerol 3-phosphate; Pyrophosphate; LPA(16:0/0:0); Cytidine triphosphate; Palmityl-CoA; Dihydroxyacetone phosphate; Cytidine monophosphate; NADPH; NADP; hexadec-2-enoyl-CoA; palmitoyl-CoA; hydron; water; phosphate; PA(16:0/16:1(9Z)); CL(14:0/16:0/16:1(9Z)/18:1(11Z)); 1-MLCL(0:0/14:0/16:0/16:1(9Z)); 2-MLCL(14:0/16:0/16:1(9Z)/0:0); CDP-DG(14:0/16:0); CDP-DG(16:1(9Z)/18:1(11Z)); PA(14:0/16:0); PGP(14:0/16:0); PG(14:0/16:0); Glycerone phosphate

Reactions of these enzymes among the pathway's metabolites
1. PA(14:0/16:0) + Hydrogen Ion + Cytidine triphosphate => Pyrophosphate + CDP-DG(14:0/16:0); enzyme: Phosphatidate cytidylyltransferase (CDS1), Phosphatidate cytidylyltransferase, mitochondrial (TAM41)
2. CDP-DG(14:0/16:0) + Glycerol 3-phosphate => PGP(14:0/16:0) + Hydrogen Ion + Cytidine monophosphate; enzyme: CDP-diacylglycerol--glycerol-3-phosphate 3-phosphatidyltransferase (PGS1)
3. PGP(14:0/16:0) + Water => Phosphate + PG(14:0/16:0); enzyme: Phosphatidylglycerophosphatase GEP4, mitochondrial (GEP4)
4. PG(14:0/16:0) + CDP-DG(16:1(9Z)/18:1(11Z)) => Cytidine monophosphate + Hydrogen Ion + CL(14:0/16:0/16:1(9Z)/18:1(11Z)); enzyme: Cardiolipin synthase (CRD1)
5. CL(14:0/16:0/16:1(9Z)/18:1(11Z)) => 1-MLCL(0:0/14:0/16:0/16:1(9Z)); enzyme: Cld1p (N1P9W4)
6. 2-MLCL(14:0/16:0/16:1(9Z)/0:0) => CL(14:0/16:0/16:1(9Z)/18:1(11Z)); enzyme: Taz1p (N1NWI7)

Pathway: Cardiolipin Biosynthesis CL(14:0/16:0/16:1(9Z)/18:1(11Z)) (PW008994)